Reactions with no subsystem in an organism or community that the file does not name (part 194 of 494)
Subsystem of ME_matrix_GlcAer_WT (opencobra/cobratoolbox), a genome-scale metabolic model of an organism or community that the file does not name. It holds 61636 reactions.

- 9912 EF-G.GTP + 888 EF-Tu.GTP.ala1-tRNA + 288 EF-Tu.GTP.ala2-tRNA + 312 EF-Tu.GTP.arg1-tRNA + 24 EF-Tu.GTP.argX-tRNA + 480 EF-Tu.GTP.asn1-tRNA + 264 EF-Tu.GTP.asp1-tRNA + 192 EF-Tu.GTP.cysT-tRNA + 120 EF-Tu.GTP.gln1-tRNA + 72 EF-Tu.GTP.gln2-tRNA + 168 EF-Tu.GTP.glu1-tRNA + 576 EF-Tu.GTP.gly1-tRNA + 24 EF-Tu.GTP.glyT-tRNA + 192 EF-Tu.GTP.glyU-tRNA + 120 EF-Tu.GTP.hisR-tRNA + 672 EF-Tu.GTP.ile1-tRNA + 1200 EF-Tu.GTP.leu1-tRNA + 168 EF-Tu.GTP.leu2-tRNA + 96 EF-Tu.GTP.leuU-tRNA + 48 EF-Tu.GTP.leuW-tRNA + 72 EF-Tu.GTP.leuZ-tRNA + 216 EF-Tu.GTP.lys1-tRNA + 288 EF-Tu.GTP.met1-tRNA + 432 EF-Tu.GTP.phe1-tRNA + 216 EF-Tu.GTP.pro1-tRNA + 48 EF-Tu.GTP.pro2-tRNA + 96 EF-Tu.GTP.proL-tRNA + 48 EF-Tu.GTP.proM-tRNA + 120 EF-Tu.GTP.ser1-tRNA + 264 EF-Tu.GTP.ser2-tRNA + 72 EF-Tu.GTP.ser3-tRNA + 96 EF-Tu.GTP.serT-tRNA + 216 EF-Tu.GTP.serV-tRNA + 336 EF-Tu.GTP.thr1-tRNA + 120 EF-Tu.GTP.thr2-tRNA + 96 EF-Tu.GTP.thr3-tRNA + 24 EF-Tu.GTP.thrU-tRNA + 120 EF-Tu.GTP.trpT-tRNA + 120 EF-Tu.GTP.tyr1-tRNA + 528 EF-Tu.GTP.val1-tRNA + 192 EF-Tu.GTP.val2-tRNA + 288 EF-Tu.GTP.val3-tRNA + 49560 mg2 + rib_ini_b3089_24 -> rib_70_elo1_b3089_24_cplx. tl_elo_b3089_24_rib1, no gene assigned.
- 9888 H2O + rib_70_elo1_b3089_24_cplx -> 9888 EF-G.GDP + 9888 EF-Tu.GDP + 888 ala1_tRNA + 288 ala2_tRNA + 312 arg1_tRNA + 24 argX_tRNA + 456 asn1_tRNA + 264 asp1_tRNA + 192 cysT_tRNA + 24 fmet_tRNA + 120 gln1_tRNA + 72 gln2_tRNA + 168 glu1_tRNA + 576 gly1_tRNA + 24 glyT_tRNA + 192 glyU_tRNA + 19776 H+ + 120 hisR_tRNA + 672 ile1_tRNA + 1200 leu1_tRNA + 168 leu2_tRNA + 96 leuU_tRNA + 48 leuW_tRNA + 72 leuZ_tRNA + 216 lys1_tRNA + 288 met1_tRNA + 49560 mg2 + 432 phe1_tRNA + 19776 Phosphate + 216 pro1_tRNA + 48 pro2_tRNA + 96 proL_tRNA + 48 proM_tRNA + rib_70_elo2_b3089_24_cplx + 120 ser1_tRNA + 264 ser2_tRNA + 72 ser3_tRNA + 96 serT_tRNA + 216 serV_tRNA + 336 thr1_tRNA + 120 thr2_tRNA + 96 thr3_tRNA + 24 thrU_tRNA + 120 trpT_tRNA + 120 tyr1_tRNA + 528 val1_tRNA + 192 val2_tRNA + 288 val3_tRNA. tl_elo_b3089_24_rib2, no gene assigned.
- 6916 EF-G.GTP + 490 EF-Tu.GTP.ala1-tRNA + 140 EF-Tu.GTP.ala2-tRNA + 308 EF-Tu.GTP.arg1-tRNA + 14 EF-Tu.GTP.argX-tRNA + 406 EF-Tu.GTP.asn1-tRNA + 462 EF-Tu.GTP.asp1-tRNA + 126 EF-Tu.GTP.cysT-tRNA + 252 EF-Tu.GTP.gln1-tRNA + 84 EF-Tu.GTP.gln2-tRNA + 406 EF-Tu.GTP.glu1-tRNA + 546 EF-Tu.GTP.gly1-tRNA + 42 EF-Tu.GTP.glyT-tRNA + 70 EF-Tu.GTP.glyU-tRNA + 224 EF-Tu.GTP.hisR-tRNA + 378 EF-Tu.GTP.ile1-tRNA + 420 EF-Tu.GTP.leu1-tRNA + 98 EF-Tu.GTP.leu2-tRNA + 56 EF-Tu.GTP.leuU-tRNA + 14 EF-Tu.GTP.leuW-tRNA + 42 EF-Tu.GTP.leuZ-tRNA + 294 EF-Tu.GTP.lys1-tRNA + 140 EF-Tu.GTP.met1-tRNA + 280 EF-Tu.GTP.phe1-tRNA + 140 EF-Tu.GTP.pro1-tRNA + 42 EF-Tu.GTP.pro2-tRNA + 56 EF-Tu.GTP.proM-tRNA + 14 EF-Tu.GTP.ser1-tRNA + 42 EF-Tu.GTP.ser2-tRNA + 14 EF-Tu.GTP.ser3-tRNA + 28 EF-Tu.GTP.serT-tRNA + 140 EF-Tu.GTP.serV-tRNA + 196 EF-Tu.GTP.thr1-tRNA + 70 EF-Tu.GTP.thr2-tRNA + 154 EF-Tu.GTP.thr3-tRNA + 14 EF-Tu.GTP.thrU-tRNA + 28 EF-Tu.GTP.trpT-tRNA + 182 EF-Tu.GTP.tyr1-tRNA + 252 EF-Tu.GTP.val1-tRNA + 140 EF-Tu.GTP.val2-tRNA + 112 EF-Tu.GTP.val3-tRNA + 34580 mg2 + rib_ini_b3091_14 -> rib_70_elo1_b3091_14_cplx. tl_elo_b3091_14_rib1, no gene assigned.
- 6902 H2O + rib_70_elo1_b3091_14_cplx -> 6902 EF-G.GDP + 6902 EF-Tu.GDP + 490 ala1_tRNA + 140 ala2_tRNA + 308 arg1_tRNA + 14 argX_tRNA + 406 asn1_tRNA + 462 asp1_tRNA + 126 cysT_tRNA + 14 fmet_tRNA + 252 gln1_tRNA + 84 gln2_tRNA + 406 glu1_tRNA + 546 gly1_tRNA + 42 glyT_tRNA + 70 glyU_tRNA + 13804 H+ + 224 hisR_tRNA + 378 ile1_tRNA + 420 leu1_tRNA + 98 leu2_tRNA + 56 leuU_tRNA + 42 leuZ_tRNA + 294 lys1_tRNA + 140 met1_tRNA + 34580 mg2 + 280 phe1_tRNA + 13804 Phosphate + 140 pro1_tRNA + 42 pro2_tRNA + 56 proM_tRNA + rib_70_elo2_b3091_14_cplx + 14 ser1_tRNA + 42 ser2_tRNA + 14 ser3_tRNA + 28 serT_tRNA + 140 serV_tRNA + 196 thr1_tRNA + 70 thr2_tRNA + 154 thr3_tRNA + 14 thrU_tRNA + 28 trpT_tRNA + 182 tyr1_tRNA + 252 val1_tRNA + 140 val2_tRNA + 112 val3_tRNA. tl_elo_b3091_14_rib2, no gene assigned.
- 494 EF-G.GTP + 35 EF-Tu.GTP.ala1-tRNA + 10 EF-Tu.GTP.ala2-tRNA + 22 EF-Tu.GTP.arg1-tRNA + EF-Tu.GTP.argX-tRNA + 29 EF-Tu.GTP.asn1-tRNA + 33 EF-Tu.GTP.asp1-tRNA + 9 EF-Tu.GTP.cysT-tRNA + 18 EF-Tu.GTP.gln1-tRNA + 6 EF-Tu.GTP.gln2-tRNA + 29 EF-Tu.GTP.glu1-tRNA + 39 EF-Tu.GTP.gly1-tRNA + 3 EF-Tu.GTP.glyT-tRNA + 5 EF-Tu.GTP.glyU-tRNA + 16 EF-Tu.GTP.hisR-tRNA + 27 EF-Tu.GTP.ile1-tRNA + 30 EF-Tu.GTP.leu1-tRNA + 7 EF-Tu.GTP.leu2-tRNA + 4 EF-Tu.GTP.leuU-tRNA + EF-Tu.GTP.leuW-tRNA + 3 EF-Tu.GTP.leuZ-tRNA + 21 EF-Tu.GTP.lys1-tRNA + 10 EF-Tu.GTP.met1-tRNA + 20 EF-Tu.GTP.phe1-tRNA + 10 EF-Tu.GTP.pro1-tRNA + 3 EF-Tu.GTP.pro2-tRNA + 4 EF-Tu.GTP.proM-tRNA + EF-Tu.GTP.ser1-tRNA + 3 EF-Tu.GTP.ser2-tRNA + EF-Tu.GTP.ser3-tRNA + 2 EF-Tu.GTP.serT-tRNA + 10 EF-Tu.GTP.serV-tRNA + 14 EF-Tu.GTP.thr1-tRNA + 5 EF-Tu.GTP.thr2-tRNA + 11 EF-Tu.GTP.thr3-tRNA + EF-Tu.GTP.thrU-tRNA + 2 EF-Tu.GTP.trpT-tRNA + 13 EF-Tu.GTP.tyr1-tRNA + 18 EF-Tu.GTP.val1-tRNA + 10 EF-Tu.GTP.val2-tRNA + 8 EF-Tu.GTP.val3-tRNA + 2470 mg2 + rib_ini_b3091_1 -> rib_70_elo1_b3091_1_cplx. tl_elo_b3091_1_rib1, no gene assigned.
- 493 H2O + rib_70_elo1_b3091_1_cplx -> 493 EF-G.GDP + 493 EF-Tu.GDP + 35 ala1_tRNA + 10 ala2_tRNA + 22 arg1_tRNA + argX_tRNA + 29 asn1_tRNA + 33 asp1_tRNA + 9 cysT_tRNA + fmet_tRNA + 18 gln1_tRNA + 6 gln2_tRNA + 29 glu1_tRNA + 39 gly1_tRNA + 3 glyT_tRNA + 5 glyU_tRNA + 986 H+ + 16 hisR_tRNA + 27 ile1_tRNA + 30 leu1_tRNA + 7 leu2_tRNA + 4 leuU_tRNA + 3 leuZ_tRNA + 21 lys1_tRNA + 10 met1_tRNA + 2470 mg2 + 20 phe1_tRNA + 986 Phosphate + 10 pro1_tRNA + 3 pro2_tRNA + 4 proM_tRNA + rib_70_elo2_b3091_1_cplx + ser1_tRNA + 3 ser2_tRNA + ser3_tRNA + 2 serT_tRNA + 10 serV_tRNA + 14 thr1_tRNA + 5 thr2_tRNA + 11 thr3_tRNA + thrU_tRNA + 2 trpT_tRNA + 13 tyr1_tRNA + 18 val1_tRNA + 10 val2_tRNA + 8 val3_tRNA. tl_elo_b3091_1_rib2, no gene assigned.
- 14326 EF-G.GTP + 1015 EF-Tu.GTP.ala1-tRNA + 290 EF-Tu.GTP.ala2-tRNA + 638 EF-Tu.GTP.arg1-tRNA + 29 EF-Tu.GTP.argX-tRNA + 841 EF-Tu.GTP.asn1-tRNA + 957 EF-Tu.GTP.asp1-tRNA + 261 EF-Tu.GTP.cysT-tRNA + 522 EF-Tu.GTP.gln1-tRNA + 174 EF-Tu.GTP.gln2-tRNA + 841 EF-Tu.GTP.glu1-tRNA + 1131 EF-Tu.GTP.gly1-tRNA + 87 EF-Tu.GTP.glyT-tRNA + 145 EF-Tu.GTP.glyU-tRNA + 464 EF-Tu.GTP.hisR-tRNA + 783 EF-Tu.GTP.ile1-tRNA + 870 EF-Tu.GTP.leu1-tRNA + 203 EF-Tu.GTP.leu2-tRNA + 116 EF-Tu.GTP.leuU-tRNA + 29 EF-Tu.GTP.leuW-tRNA + 87 EF-Tu.GTP.leuZ-tRNA + 609 EF-Tu.GTP.lys1-tRNA + 290 EF-Tu.GTP.met1-tRNA + 580 EF-Tu.GTP.phe1-tRNA + 290 EF-Tu.GTP.pro1-tRNA + 87 EF-Tu.GTP.pro2-tRNA + 116 EF-Tu.GTP.proM-tRNA + 29 EF-Tu.GTP.ser1-tRNA + 87 EF-Tu.GTP.ser2-tRNA + 29 EF-Tu.GTP.ser3-tRNA + 58 EF-Tu.GTP.serT-tRNA + 290 EF-Tu.GTP.serV-tRNA + 406 EF-Tu.GTP.thr1-tRNA + 145 EF-Tu.GTP.thr2-tRNA + 319 EF-Tu.GTP.thr3-tRNA + 29 EF-Tu.GTP.thrU-tRNA + 58 EF-Tu.GTP.trpT-tRNA + 377 EF-Tu.GTP.tyr1-tRNA + 522 EF-Tu.GTP.val1-tRNA + 290 EF-Tu.GTP.val2-tRNA + 232 EF-Tu.GTP.val3-tRNA + 71630 mg2 + rib_ini_b3091_29 -> rib_70_elo1_b3091_29_cplx. tl_elo_b3091_29_rib1, no gene assigned.
- 14297 H2O + rib_70_elo1_b3091_29_cplx -> 14297 EF-G.GDP + 14297 EF-Tu.GDP + 1015 ala1_tRNA + 290 ala2_tRNA + 638 arg1_tRNA + 29 argX_tRNA + 841 asn1_tRNA + 957 asp1_tRNA + 261 cysT_tRNA + 29 fmet_tRNA + 522 gln1_tRNA + 174 gln2_tRNA + 841 glu1_tRNA + 1131 gly1_tRNA + 87 glyT_tRNA + 145 glyU_tRNA + 28594 H+ + 464 hisR_tRNA + 783 ile1_tRNA + 870 leu1_tRNA + 203 leu2_tRNA + 116 leuU_tRNA + 87 leuZ_tRNA + 609 lys1_tRNA + 290 met1_tRNA + 71630 mg2 + 580 phe1_tRNA + 28594 Phosphate + 290 pro1_tRNA + 87 pro2_tRNA + 116 proM_tRNA + rib_70_elo2_b3091_29_cplx + 29 ser1_tRNA + 87 ser2_tRNA + 29 ser3_tRNA + 58 serT_tRNA + 290 serV_tRNA + 406 thr1_tRNA + 145 thr2_tRNA + 319 thr3_tRNA + 29 thrU_tRNA + 58 trpT_tRNA + 377 tyr1_tRNA + 522 val1_tRNA + 290 val2_tRNA + 232 val3_tRNA. tl_elo_b3091_29_rib2, no gene assigned.
- 6097 EF-G.GTP + 377 EF-Tu.GTP.ala1-tRNA + 130 EF-Tu.GTP.ala2-tRNA + 390 EF-Tu.GTP.arg1-tRNA + 325 EF-Tu.GTP.asn1-tRNA + 455 EF-Tu.GTP.asp1-tRNA + 91 EF-Tu.GTP.cysT-tRNA + 234 EF-Tu.GTP.gln1-tRNA + 26 EF-Tu.GTP.gln2-tRNA + 416 EF-Tu.GTP.glu1-tRNA + 377 EF-Tu.GTP.gly1-tRNA + 13 EF-Tu.GTP.glyU-tRNA + 195 EF-Tu.GTP.hisR-tRNA + 286 EF-Tu.GTP.ile1-tRNA + 520 EF-Tu.GTP.leu1-tRNA + 39 EF-Tu.GTP.leu2-tRNA + 52 EF-Tu.GTP.leuU-tRNA + 26 EF-Tu.GTP.leuZ-tRNA + 273 EF-Tu.GTP.lys1-tRNA + 208 EF-Tu.GTP.met1-tRNA + 338 EF-Tu.GTP.phe1-tRNA + 221 EF-Tu.GTP.pro1-tRNA + 52 EF-Tu.GTP.ser1-tRNA + 78 EF-Tu.GTP.ser2-tRNA + 26 EF-Tu.GTP.serT-tRNA + 91 EF-Tu.GTP.serV-tRNA + 182 EF-Tu.GTP.thr1-tRNA + 117 EF-Tu.GTP.thr2-tRNA + 13 EF-Tu.GTP.thr3-tRNA + 130 EF-Tu.GTP.trpT-tRNA + 182 EF-Tu.GTP.tyr1-tRNA + 182 EF-Tu.GTP.val1-tRNA + 26 EF-Tu.GTP.val2-tRNA + 26 EF-Tu.GTP.val3-tRNA + 30485 mg2 + rib_ini_b3092_13 -> rib_70_elo1_b3092_13_cplx. tl_elo_b3092_13_rib1, no gene assigned.
- 6084 H2O + rib_70_elo1_b3092_13_cplx -> 6084 EF-G.GDP + 6084 EF-Tu.GDP + 377 ala1_tRNA + 130 ala2_tRNA + 390 arg1_tRNA + 312 asn1_tRNA + 455 asp1_tRNA + 91 cysT_tRNA + 13 fmet_tRNA + 234 gln1_tRNA + 26 gln2_tRNA + 416 glu1_tRNA + 377 gly1_tRNA + 13 glyU_tRNA + 12168 H+ + 195 hisR_tRNA + 286 ile1_tRNA + 520 leu1_tRNA + 39 leu2_tRNA + 52 leuU_tRNA + 26 leuZ_tRNA + 273 lys1_tRNA + 208 met1_tRNA + 30485 mg2 + 338 phe1_tRNA + 12168 Phosphate + 221 pro1_tRNA + rib_70_elo2_b3092_13_cplx + 52 ser1_tRNA + 78 ser2_tRNA + 26 serT_tRNA + 91 serV_tRNA + 182 thr1_tRNA + 117 thr2_tRNA + 13 thr3_tRNA + 130 trpT_tRNA + 182 tyr1_tRNA + 182 val1_tRNA + 26 val2_tRNA + 26 val3_tRNA. tl_elo_b3092_13_rib2, no gene assigned.
- 469 EF-G.GTP + 29 EF-Tu.GTP.ala1-tRNA + 10 EF-Tu.GTP.ala2-tRNA + 30 EF-Tu.GTP.arg1-tRNA + 25 EF-Tu.GTP.asn1-tRNA + 35 EF-Tu.GTP.asp1-tRNA + 7 EF-Tu.GTP.cysT-tRNA + 18 EF-Tu.GTP.gln1-tRNA + 2 EF-Tu.GTP.gln2-tRNA + 32 EF-Tu.GTP.glu1-tRNA + 29 EF-Tu.GTP.gly1-tRNA + EF-Tu.GTP.glyU-tRNA + 15 EF-Tu.GTP.hisR-tRNA + 22 EF-Tu.GTP.ile1-tRNA + 40 EF-Tu.GTP.leu1-tRNA + 3 EF-Tu.GTP.leu2-tRNA + 4 EF-Tu.GTP.leuU-tRNA + 2 EF-Tu.GTP.leuZ-tRNA + 21 EF-Tu.GTP.lys1-tRNA + 16 EF-Tu.GTP.met1-tRNA + 26 EF-Tu.GTP.phe1-tRNA + 17 EF-Tu.GTP.pro1-tRNA + 4 EF-Tu.GTP.ser1-tRNA + 6 EF-Tu.GTP.ser2-tRNA + 2 EF-Tu.GTP.serT-tRNA + 7 EF-Tu.GTP.serV-tRNA + 14 EF-Tu.GTP.thr1-tRNA + 9 EF-Tu.GTP.thr2-tRNA + EF-Tu.GTP.thr3-tRNA + 10 EF-Tu.GTP.trpT-tRNA + 14 EF-Tu.GTP.tyr1-tRNA + 14 EF-Tu.GTP.val1-tRNA + 2 EF-Tu.GTP.val2-tRNA + 2 EF-Tu.GTP.val3-tRNA + 2345 mg2 + rib_ini_b3092_1 -> rib_70_elo1_b3092_1_cplx. tl_elo_b3092_1_rib1, no gene assigned.
- 468 H2O + rib_70_elo1_b3092_1_cplx -> 468 EF-G.GDP + 468 EF-Tu.GDP + 29 ala1_tRNA + 10 ala2_tRNA + 30 arg1_tRNA + 24 asn1_tRNA + 35 asp1_tRNA + 7 cysT_tRNA + fmet_tRNA + 18 gln1_tRNA + 2 gln2_tRNA + 32 glu1_tRNA + 29 gly1_tRNA + glyU_tRNA + 936 H+ + 15 hisR_tRNA + 22 ile1_tRNA + 40 leu1_tRNA + 3 leu2_tRNA + 4 leuU_tRNA + 2 leuZ_tRNA + 21 lys1_tRNA + 16 met1_tRNA + 2345 mg2 + 26 phe1_tRNA + 936 Phosphate + 17 pro1_tRNA + rib_70_elo2_b3092_1_cplx + 4 ser1_tRNA + 6 ser2_tRNA + 2 serT_tRNA + 7 serV_tRNA + 14 thr1_tRNA + 9 thr2_tRNA + thr3_tRNA + 10 trpT_tRNA + 14 tyr1_tRNA + 14 val1_tRNA + 2 val2_tRNA + 2 val3_tRNA. tl_elo_b3092_1_rib2, no gene assigned.
- 12663 EF-G.GTP + 783 EF-Tu.GTP.ala1-tRNA + 270 EF-Tu.GTP.ala2-tRNA + 810 EF-Tu.GTP.arg1-tRNA + 675 EF-Tu.GTP.asn1-tRNA + 945 EF-Tu.GTP.asp1-tRNA + 189 EF-Tu.GTP.cysT-tRNA + 486 EF-Tu.GTP.gln1-tRNA + 54 EF-Tu.GTP.gln2-tRNA + 864 EF-Tu.GTP.glu1-tRNA + 783 EF-Tu.GTP.gly1-tRNA + 27 EF-Tu.GTP.glyU-tRNA + 405 EF-Tu.GTP.hisR-tRNA + 594 EF-Tu.GTP.ile1-tRNA + 1080 EF-Tu.GTP.leu1-tRNA + 81 EF-Tu.GTP.leu2-tRNA + 108 EF-Tu.GTP.leuU-tRNA + 54 EF-Tu.GTP.leuZ-tRNA + 567 EF-Tu.GTP.lys1-tRNA + 432 EF-Tu.GTP.met1-tRNA + 702 EF-Tu.GTP.phe1-tRNA + 459 EF-Tu.GTP.pro1-tRNA + 108 EF-Tu.GTP.ser1-tRNA + 162 EF-Tu.GTP.ser2-tRNA + 54 EF-Tu.GTP.serT-tRNA + 189 EF-Tu.GTP.serV-tRNA + 378 EF-Tu.GTP.thr1-tRNA + 243 EF-Tu.GTP.thr2-tRNA + 27 EF-Tu.GTP.thr3-tRNA + 270 EF-Tu.GTP.trpT-tRNA + 378 EF-Tu.GTP.tyr1-tRNA + 378 EF-Tu.GTP.val1-tRNA + 54 EF-Tu.GTP.val2-tRNA + 54 EF-Tu.GTP.val3-tRNA + 63315 mg2 + rib_ini_b3092_27 -> rib_70_elo1_b3092_27_cplx. tl_elo_b3092_27_rib1, no gene assigned.
- 12636 H2O + rib_70_elo1_b3092_27_cplx -> 12636 EF-G.GDP + 12636 EF-Tu.GDP + 783 ala1_tRNA + 270 ala2_tRNA + 810 arg1_tRNA + 648 asn1_tRNA + 945 asp1_tRNA + 189 cysT_tRNA + 27 fmet_tRNA + 486 gln1_tRNA + 54 gln2_tRNA + 864 glu1_tRNA + 783 gly1_tRNA + 27 glyU_tRNA + 25272 H+ + 405 hisR_tRNA + 594 ile1_tRNA + 1080 leu1_tRNA + 81 leu2_tRNA + 108 leuU_tRNA + 54 leuZ_tRNA + 567 lys1_tRNA + 432 met1_tRNA + 63315 mg2 + 702 phe1_tRNA + 25272 Phosphate + 459 pro1_tRNA + rib_70_elo2_b3092_27_cplx + 108 ser1_tRNA + 162 ser2_tRNA + 54 serT_tRNA + 189 serV_tRNA + 378 thr1_tRNA + 243 thr2_tRNA + 27 thr3_tRNA + 270 trpT_tRNA + 378 tyr1_tRNA + 378 val1_tRNA + 54 val2_tRNA + 54 val3_tRNA. tl_elo_b3092_27_rib2, no gene assigned.
- 6123 EF-G.GTP + 728 EF-Tu.GTP.ala1-tRNA + 104 EF-Tu.GTP.ala2-tRNA + 182 EF-Tu.GTP.arg1-tRNA + 13 EF-Tu.GTP.argW-tRNA + 26 EF-Tu.GTP.argX-tRNA + 195 EF-Tu.GTP.asn1-tRNA + 143 EF-Tu.GTP.asp1-tRNA + 65 EF-Tu.GTP.cysT-tRNA + 156 EF-Tu.GTP.gln1-tRNA + 39 EF-Tu.GTP.gln2-tRNA + 169 EF-Tu.GTP.glu1-tRNA + 507 EF-Tu.GTP.gly1-tRNA + 13 EF-Tu.GTP.glyT-tRNA + 39 EF-Tu.GTP.glyU-tRNA + 91 EF-Tu.GTP.hisR-tRNA + 416 EF-Tu.GTP.ile1-tRNA + 468 EF-Tu.GTP.leu1-tRNA + 26 EF-Tu.GTP.leu2-tRNA + 78 EF-Tu.GTP.leuU-tRNA + 52 EF-Tu.GTP.leuZ-tRNA + 182 EF-Tu.GTP.lys1-tRNA + 273 EF-Tu.GTP.met1-tRNA + 390 EF-Tu.GTP.phe1-tRNA + 234 EF-Tu.GTP.pro1-tRNA + 13 EF-Tu.GTP.proL-tRNA + 13 EF-Tu.GTP.proM-tRNA + 130 EF-Tu.GTP.ser1-tRNA + 52 EF-Tu.GTP.ser2-tRNA + 13 EF-Tu.GTP.ser3-tRNA + 104 EF-Tu.GTP.serV-tRNA + 104 EF-Tu.GTP.thr1-tRNA + 52 EF-Tu.GTP.thr2-tRNA + 143 EF-Tu.GTP.thr3-tRNA + 13 EF-Tu.GTP.thrU-tRNA + 208 EF-Tu.GTP.trpT-tRNA + 221 EF-Tu.GTP.tyr1-tRNA + 299 EF-Tu.GTP.val1-tRNA + 78 EF-Tu.GTP.val2-tRNA + 91 EF-Tu.GTP.val3-tRNA + 30615 mg2 + rib_ini_b3093_13 -> rib_70_elo1_b3093_13_cplx. tl_elo_b3093_13_rib1, no gene assigned.
- 6110 H2O + rib_70_elo1_b3093_13_cplx -> 6110 EF-G.GDP + 6110 EF-Tu.GDP + 728 ala1_tRNA + 104 ala2_tRNA + 182 arg1_tRNA + 13 argW_tRNA + 26 argX_tRNA + 195 asn1_tRNA + 143 asp1_tRNA + 65 cysT_tRNA + 13 fmet_tRNA + 156 gln1_tRNA + 39 gln2_tRNA + 169 glu1_tRNA + 507 gly1_tRNA + 13 glyT_tRNA + 39 glyU_tRNA + 12220 H+ + 78 hisR_tRNA + 416 ile1_tRNA + 468 leu1_tRNA + 26 leu2_tRNA + 78 leuU_tRNA + 52 leuZ_tRNA + 182 lys1_tRNA + 273 met1_tRNA + 30615 mg2 + 390 phe1_tRNA + 12220 Phosphate + 234 pro1_tRNA + 13 proL_tRNA + 13 proM_tRNA + rib_70_elo2_b3093_13_cplx + 130 ser1_tRNA + 52 ser2_tRNA + 13 ser3_tRNA + 104 serV_tRNA + 104 thr1_tRNA + 52 thr2_tRNA + 143 thr3_tRNA + 13 thrU_tRNA + 208 trpT_tRNA + 221 tyr1_tRNA + 299 val1_tRNA + 78 val2_tRNA + 91 val3_tRNA. tl_elo_b3093_13_rib2, no gene assigned.
- 471 EF-G.GTP + 56 EF-Tu.GTP.ala1-tRNA + 8 EF-Tu.GTP.ala2-tRNA + 14 EF-Tu.GTP.arg1-tRNA + EF-Tu.GTP.argW-tRNA + 2 EF-Tu.GTP.argX-tRNA + 15 EF-Tu.GTP.asn1-tRNA + 11 EF-Tu.GTP.asp1-tRNA + 5 EF-Tu.GTP.cysT-tRNA + 12 EF-Tu.GTP.gln1-tRNA + 3 EF-Tu.GTP.gln2-tRNA + 13 EF-Tu.GTP.glu1-tRNA + 39 EF-Tu.GTP.gly1-tRNA + EF-Tu.GTP.glyT-tRNA + 3 EF-Tu.GTP.glyU-tRNA + 7 EF-Tu.GTP.hisR-tRNA + 32 EF-Tu.GTP.ile1-tRNA + 36 EF-Tu.GTP.leu1-tRNA + 2 EF-Tu.GTP.leu2-tRNA + 6 EF-Tu.GTP.leuU-tRNA + 4 EF-Tu.GTP.leuZ-tRNA + 14 EF-Tu.GTP.lys1-tRNA + 21 EF-Tu.GTP.met1-tRNA + 30 EF-Tu.GTP.phe1-tRNA + 18 EF-Tu.GTP.pro1-tRNA + EF-Tu.GTP.proL-tRNA + EF-Tu.GTP.proM-tRNA + 10 EF-Tu.GTP.ser1-tRNA + 4 EF-Tu.GTP.ser2-tRNA + EF-Tu.GTP.ser3-tRNA + 8 EF-Tu.GTP.serV-tRNA + 8 EF-Tu.GTP.thr1-tRNA + 4 EF-Tu.GTP.thr2-tRNA + 11 EF-Tu.GTP.thr3-tRNA + EF-Tu.GTP.thrU-tRNA + 16 EF-Tu.GTP.trpT-tRNA + 17 EF-Tu.GTP.tyr1-tRNA + 23 EF-Tu.GTP.val1-tRNA + 6 EF-Tu.GTP.val2-tRNA + 7 EF-Tu.GTP.val3-tRNA + 2355 mg2 + rib_ini_b3093_1 -> rib_70_elo1_b3093_1_cplx. tl_elo_b3093_1_rib1, no gene assigned.
- 470 H2O + rib_70_elo1_b3093_1_cplx -> 470 EF-G.GDP + 470 EF-Tu.GDP + 56 ala1_tRNA + 8 ala2_tRNA + 14 arg1_tRNA + argW_tRNA + 2 argX_tRNA + 15 asn1_tRNA + 11 asp1_tRNA + 5 cysT_tRNA + fmet_tRNA + 12 gln1_tRNA + 3 gln2_tRNA + 13 glu1_tRNA + 39 gly1_tRNA + glyT_tRNA + 3 glyU_tRNA + 940 H+ + 6 hisR_tRNA + 32 ile1_tRNA + 36 leu1_tRNA + 2 leu2_tRNA + 6 leuU_tRNA + 4 leuZ_tRNA + 14 lys1_tRNA + 21 met1_tRNA + 2355 mg2 + 30 phe1_tRNA + 940 Phosphate + 18 pro1_tRNA + proL_tRNA + proM_tRNA + rib_70_elo2_b3093_1_cplx + 10 ser1_tRNA + 4 ser2_tRNA + ser3_tRNA + 8 serV_tRNA + 8 thr1_tRNA + 4 thr2_tRNA + 11 thr3_tRNA + thrU_tRNA + 16 trpT_tRNA + 17 tyr1_tRNA + 23 val1_tRNA + 6 val2_tRNA + 7 val3_tRNA. tl_elo_b3093_1_rib2, no gene assigned.
- 12717 EF-G.GTP + 1512 EF-Tu.GTP.ala1-tRNA + 216 EF-Tu.GTP.ala2-tRNA + 378 EF-Tu.GTP.arg1-tRNA + 27 EF-Tu.GTP.argW-tRNA + 54 EF-Tu.GTP.argX-tRNA + 405 EF-Tu.GTP.asn1-tRNA + 297 EF-Tu.GTP.asp1-tRNA + 135 EF-Tu.GTP.cysT-tRNA + 324 EF-Tu.GTP.gln1-tRNA + 81 EF-Tu.GTP.gln2-tRNA + 351 EF-Tu.GTP.glu1-tRNA + 1053 EF-Tu.GTP.gly1-tRNA + 27 EF-Tu.GTP.glyT-tRNA + 81 EF-Tu.GTP.glyU-tRNA + 189 EF-Tu.GTP.hisR-tRNA + 864 EF-Tu.GTP.ile1-tRNA + 972 EF-Tu.GTP.leu1-tRNA + 54 EF-Tu.GTP.leu2-tRNA + 162 EF-Tu.GTP.leuU-tRNA + 108 EF-Tu.GTP.leuZ-tRNA + 378 EF-Tu.GTP.lys1-tRNA + 567 EF-Tu.GTP.met1-tRNA + 810 EF-Tu.GTP.phe1-tRNA + 486 EF-Tu.GTP.pro1-tRNA + 27 EF-Tu.GTP.proL-tRNA + 27 EF-Tu.GTP.proM-tRNA + 270 EF-Tu.GTP.ser1-tRNA + 108 EF-Tu.GTP.ser2-tRNA + 27 EF-Tu.GTP.ser3-tRNA + 216 EF-Tu.GTP.serV-tRNA + 216 EF-Tu.GTP.thr1-tRNA + 108 EF-Tu.GTP.thr2-tRNA + 297 EF-Tu.GTP.thr3-tRNA + 27 EF-Tu.GTP.thrU-tRNA + 432 EF-Tu.GTP.trpT-tRNA + 459 EF-Tu.GTP.tyr1-tRNA + 621 EF-Tu.GTP.val1-tRNA + 162 EF-Tu.GTP.val2-tRNA + 189 EF-Tu.GTP.val3-tRNA + 63585 mg2 + rib_ini_b3093_27 -> rib_70_elo1_b3093_27_cplx. tl_elo_b3093_27_rib1, no gene assigned.
- 12690 H2O + rib_70_elo1_b3093_27_cplx -> 12690 EF-G.GDP + 12690 EF-Tu.GDP + 1512 ala1_tRNA + 216 ala2_tRNA + 378 arg1_tRNA + 27 argW_tRNA + 54 argX_tRNA + 405 asn1_tRNA + 297 asp1_tRNA + 135 cysT_tRNA + 27 fmet_tRNA + 324 gln1_tRNA + 81 gln2_tRNA + 351 glu1_tRNA + 1053 gly1_tRNA + 27 glyT_tRNA + 81 glyU_tRNA + 25380 H+ + 162 hisR_tRNA + 864 ile1_tRNA + 972 leu1_tRNA + 54 leu2_tRNA + 162 leuU_tRNA + 108 leuZ_tRNA + 378 lys1_tRNA + 567 met1_tRNA + 63585 mg2 + 810 phe1_tRNA + 25380 Phosphate + 486 pro1_tRNA + 27 proL_tRNA + 27 proM_tRNA + rib_70_elo2_b3093_27_cplx + 270 ser1_tRNA + 108 ser2_tRNA + 27 ser3_tRNA + 216 serV_tRNA + 216 thr1_tRNA + 108 thr2_tRNA + 297 thr3_tRNA + 27 thrU_tRNA + 432 trpT_tRNA + 459 tyr1_tRNA + 621 val1_tRNA + 162 val2_tRNA + 189 val3_tRNA. tl_elo_b3093_27_rib2, no gene assigned.
- 128 EF-G.GTP + 9 EF-Tu.GTP.ala1-tRNA + 4 EF-Tu.GTP.ala2-tRNA + 4 EF-Tu.GTP.arg1-tRNA + EF-Tu.GTP.argX-tRNA + 3 EF-Tu.GTP.asn1-tRNA + 8 EF-Tu.GTP.asp1-tRNA + 2 EF-Tu.GTP.cysT-tRNA + 6 EF-Tu.GTP.gln1-tRNA + 3 EF-Tu.GTP.gln2-tRNA + 7 EF-Tu.GTP.glu1-tRNA + 6 EF-Tu.GTP.gly1-tRNA + 2 EF-Tu.GTP.glyU-tRNA + EF-Tu.GTP.hisR-tRNA + 11 EF-Tu.GTP.ile1-tRNA + EF-Tu.GTP.ile2-tRNA + 3 EF-Tu.GTP.leu1-tRNA + EF-Tu.GTP.leu2-tRNA + EF-Tu.GTP.leuU-tRNA + 2 EF-Tu.GTP.leuZ-tRNA + 7 EF-Tu.GTP.lys1-tRNA + 2 EF-Tu.GTP.met1-tRNA + 5 EF-Tu.GTP.phe1-tRNA + 4 EF-Tu.GTP.pro1-tRNA + EF-Tu.GTP.pro2-tRNA + 2 EF-Tu.GTP.proM-tRNA + EF-Tu.GTP.ser1-tRNA + 5 EF-Tu.GTP.serV-tRNA + 7 EF-Tu.GTP.thr1-tRNA + EF-Tu.GTP.thr3-tRNA + 3 EF-Tu.GTP.tyr1-tRNA + 7 EF-Tu.GTP.val1-tRNA + 4 EF-Tu.GTP.val2-tRNA + 4 EF-Tu.GTP.val3-tRNA + 640 mg2 + rib_ini_b3113_1 -> rib_70_elo1_b3113_1_cplx. tl_elo_b3113_1_rib1, no gene assigned.
- 127 H2O + rib_70_elo1_b3113_1_cplx -> 127 EF-G.GDP + 127 EF-Tu.GDP + 8 ala1_tRNA + 4 ala2_tRNA + 4 arg1_tRNA + argX_tRNA + 3 asn1_tRNA + 8 asp1_tRNA + 2 cysT_tRNA + fmet_tRNA + 6 gln1_tRNA + 3 gln2_tRNA + 7 glu1_tRNA + 6 gly1_tRNA + 2 glyU_tRNA + 254 H+ + hisR_tRNA + 11 ile1_tRNA + ile2_tRNA + 3 leu1_tRNA + leu2_tRNA + leuU_tRNA + 2 leuZ_tRNA + 7 lys1_tRNA + 2 met1_tRNA + 640 mg2 + 5 phe1_tRNA + 254 Phosphate + 4 pro1_tRNA + pro2_tRNA + 2 proM_tRNA + rib_70_elo2_b3113_1_cplx + ser1_tRNA + 5 serV_tRNA + 7 thr1_tRNA + thr3_tRNA + 3 tyr1_tRNA + 7 val1_tRNA + 4 val2_tRNA + 4 val3_tRNA. tl_elo_b3113_1_rib2, no gene assigned.
- 384 EF-G.GTP + 27 EF-Tu.GTP.ala1-tRNA + 12 EF-Tu.GTP.ala2-tRNA + 12 EF-Tu.GTP.arg1-tRNA + 3 EF-Tu.GTP.argX-tRNA + 9 EF-Tu.GTP.asn1-tRNA + 24 EF-Tu.GTP.asp1-tRNA + 6 EF-Tu.GTP.cysT-tRNA + 18 EF-Tu.GTP.gln1-tRNA + 9 EF-Tu.GTP.gln2-tRNA + 21 EF-Tu.GTP.glu1-tRNA + 18 EF-Tu.GTP.gly1-tRNA + 6 EF-Tu.GTP.glyU-tRNA + 3 EF-Tu.GTP.hisR-tRNA + 33 EF-Tu.GTP.ile1-tRNA + 3 EF-Tu.GTP.ile2-tRNA + 9 EF-Tu.GTP.leu1-tRNA + 3 EF-Tu.GTP.leu2-tRNA + 3 EF-Tu.GTP.leuU-tRNA + 6 EF-Tu.GTP.leuZ-tRNA + 21 EF-Tu.GTP.lys1-tRNA + 6 EF-Tu.GTP.met1-tRNA + 15 EF-Tu.GTP.phe1-tRNA + 12 EF-Tu.GTP.pro1-tRNA + 3 EF-Tu.GTP.pro2-tRNA + 6 EF-Tu.GTP.proM-tRNA + 3 EF-Tu.GTP.ser1-tRNA + 15 EF-Tu.GTP.serV-tRNA + 21 EF-Tu.GTP.thr1-tRNA + 3 EF-Tu.GTP.thr3-tRNA + 9 EF-Tu.GTP.tyr1-tRNA + 21 EF-Tu.GTP.val1-tRNA + 12 EF-Tu.GTP.val2-tRNA + 12 EF-Tu.GTP.val3-tRNA + 1920 mg2 + rib_ini_b3113_3 -> rib_70_elo1_b3113_3_cplx. tl_elo_b3113_3_rib1, no gene assigned.
- 381 H2O + rib_70_elo1_b3113_3_cplx -> 381 EF-G.GDP + 381 EF-Tu.GDP + 24 ala1_tRNA + 12 ala2_tRNA + 12 arg1_tRNA + 3 argX_tRNA + 9 asn1_tRNA + 24 asp1_tRNA + 6 cysT_tRNA + 3 fmet_tRNA + 18 gln1_tRNA + 9 gln2_tRNA + 21 glu1_tRNA + 18 gly1_tRNA + 6 glyU_tRNA + 762 H+ + 3 hisR_tRNA + 33 ile1_tRNA + 3 ile2_tRNA + 9 leu1_tRNA + 3 leu2_tRNA + 3 leuU_tRNA + 6 leuZ_tRNA + 21 lys1_tRNA + 6 met1_tRNA + 1920 mg2 + 15 phe1_tRNA + 762 Phosphate + 12 pro1_tRNA + 3 pro2_tRNA + 6 proM_tRNA + rib_70_elo2_b3113_3_cplx + 3 ser1_tRNA + 15 serV_tRNA + 21 thr1_tRNA + 3 thr3_tRNA + 9 tyr1_tRNA + 21 val1_tRNA + 12 val2_tRNA + 12 val3_tRNA. tl_elo_b3113_3_rib2, no gene assigned.
- 896 EF-G.GTP + 63 EF-Tu.GTP.ala1-tRNA + 28 EF-Tu.GTP.ala2-tRNA + 28 EF-Tu.GTP.arg1-tRNA + 7 EF-Tu.GTP.argX-tRNA + 21 EF-Tu.GTP.asn1-tRNA + 56 EF-Tu.GTP.asp1-tRNA + 14 EF-Tu.GTP.cysT-tRNA + 42 EF-Tu.GTP.gln1-tRNA + 21 EF-Tu.GTP.gln2-tRNA + 49 EF-Tu.GTP.glu1-tRNA + 42 EF-Tu.GTP.gly1-tRNA + 14 EF-Tu.GTP.glyU-tRNA + 7 EF-Tu.GTP.hisR-tRNA + 77 EF-Tu.GTP.ile1-tRNA + 7 EF-Tu.GTP.ile2-tRNA + 21 EF-Tu.GTP.leu1-tRNA + 7 EF-Tu.GTP.leu2-tRNA + 7 EF-Tu.GTP.leuU-tRNA + 14 EF-Tu.GTP.leuZ-tRNA + 49 EF-Tu.GTP.lys1-tRNA + 14 EF-Tu.GTP.met1-tRNA + 35 EF-Tu.GTP.phe1-tRNA + 28 EF-Tu.GTP.pro1-tRNA + 7 EF-Tu.GTP.pro2-tRNA + 14 EF-Tu.GTP.proM-tRNA + 7 EF-Tu.GTP.ser1-tRNA + 35 EF-Tu.GTP.serV-tRNA + 49 EF-Tu.GTP.thr1-tRNA + 7 EF-Tu.GTP.thr3-tRNA + 21 EF-Tu.GTP.tyr1-tRNA + 49 EF-Tu.GTP.val1-tRNA + 28 EF-Tu.GTP.val2-tRNA + 28 EF-Tu.GTP.val3-tRNA + 4480 mg2 + rib_ini_b3113_7 -> rib_70_elo1_b3113_7_cplx. tl_elo_b3113_7_rib1, no gene assigned.
- 889 H2O + rib_70_elo1_b3113_7_cplx -> 889 EF-G.GDP + 889 EF-Tu.GDP + 56 ala1_tRNA + 28 ala2_tRNA + 28 arg1_tRNA + 7 argX_tRNA + 21 asn1_tRNA + 56 asp1_tRNA + 14 cysT_tRNA + 7 fmet_tRNA + 42 gln1_tRNA + 21 gln2_tRNA + 49 glu1_tRNA + 42 gly1_tRNA + 14 glyU_tRNA + 1778 H+ + 7 hisR_tRNA + 77 ile1_tRNA + 7 ile2_tRNA + 21 leu1_tRNA + 7 leu2_tRNA + 7 leuU_tRNA + 14 leuZ_tRNA + 49 lys1_tRNA + 14 met1_tRNA + 4480 mg2 + 35 phe1_tRNA + 1778 Phosphate + 28 pro1_tRNA + 7 pro2_tRNA + 14 proM_tRNA + rib_70_elo2_b3113_7_cplx + 7 ser1_tRNA + 35 serV_tRNA + 49 thr1_tRNA + 7 thr3_tRNA + 21 tyr1_tRNA + 49 val1_tRNA + 28 val2_tRNA + 28 val3_tRNA. tl_elo_b3113_7_rib2, no gene assigned.
- 763 EF-G.GTP + 49 EF-Tu.GTP.ala1-tRNA + 20 EF-Tu.GTP.ala2-tRNA + 43 EF-Tu.GTP.arg1-tRNA + EF-Tu.GTP.argX-tRNA + 31 EF-Tu.GTP.asn1-tRNA + 57 EF-Tu.GTP.asp1-tRNA + 5 EF-Tu.GTP.cysT-tRNA + 22 EF-Tu.GTP.gln1-tRNA + 7 EF-Tu.GTP.gln2-tRNA + 45 EF-Tu.GTP.glu1-tRNA + 43 EF-Tu.GTP.gly1-tRNA + 2 EF-Tu.GTP.glyT-tRNA + 8 EF-Tu.GTP.glyU-tRNA + 20 EF-Tu.GTP.hisR-tRNA + 47 EF-Tu.GTP.ile1-tRNA + 48 EF-Tu.GTP.leu1-tRNA + 6 EF-Tu.GTP.leu2-tRNA + 12 EF-Tu.GTP.leuU-tRNA + EF-Tu.GTP.leuW-tRNA + 2 EF-Tu.GTP.leuZ-tRNA + 37 EF-Tu.GTP.lys1-tRNA + 23 EF-Tu.GTP.met1-tRNA + 32 EF-Tu.GTP.phe1-tRNA + 20 EF-Tu.GTP.pro1-tRNA + 5 EF-Tu.GTP.pro2-tRNA + 6 EF-Tu.GTP.proM-tRNA + 4 EF-Tu.GTP.ser1-tRNA + 8 EF-Tu.GTP.ser2-tRNA + 11 EF-Tu.GTP.ser3-tRNA + 5 EF-Tu.GTP.serT-tRNA + 10 EF-Tu.GTP.serV-tRNA + 23 EF-Tu.GTP.thr1-tRNA + 5 EF-Tu.GTP.thr2-tRNA + 11 EF-Tu.GTP.thr3-tRNA + 6 EF-Tu.GTP.thrU-tRNA + 7 EF-Tu.GTP.trpT-tRNA + 36 EF-Tu.GTP.tyr1-tRNA + 29 EF-Tu.GTP.val1-tRNA + 10 EF-Tu.GTP.val2-tRNA + 6 EF-Tu.GTP.val3-tRNA + 3815 mg2 + rib_ini_b3114_1 -> rib_70_elo1_b3114_1_cplx. tl_elo_b3114_1_rib1, no gene assigned.
- 762 H2O + rib_70_elo1_b3114_1_cplx -> 762 EF-G.GDP + 762 EF-Tu.GDP + 49 ala1_tRNA + 20 ala2_tRNA + 43 arg1_tRNA + argX_tRNA + 31 asn1_tRNA + 57 asp1_tRNA + 5 cysT_tRNA + fmet_tRNA + 22 gln1_tRNA + 7 gln2_tRNA + 45 glu1_tRNA + 43 gly1_tRNA + 2 glyT_tRNA + 8 glyU_tRNA + 1524 H+ + 20 hisR_tRNA + 47 ile1_tRNA + 48 leu1_tRNA + 6 leu2_tRNA + 11 leuU_tRNA + leuW_tRNA + 2 leuZ_tRNA + 37 lys1_tRNA + 23 met1_tRNA + 3815 mg2 + 32 phe1_tRNA + 1524 Phosphate + 20 pro1_tRNA + 5 pro2_tRNA + 6 proM_tRNA + rib_70_elo2_b3114_1_cplx + 4 ser1_tRNA + 8 ser2_tRNA + 11 ser3_tRNA + 5 serT_tRNA + 10 serV_tRNA + 23 thr1_tRNA + 5 thr2_tRNA + 11 thr3_tRNA + 6 thrU_tRNA + 7 trpT_tRNA + 36 tyr1_tRNA + 29 val1_tRNA + 10 val2_tRNA + 6 val3_tRNA. tl_elo_b3114_1_rib2, no gene assigned.
- 16786 EF-G.GTP + 1078 EF-Tu.GTP.ala1-tRNA + 440 EF-Tu.GTP.ala2-tRNA + 946 EF-Tu.GTP.arg1-tRNA + 22 EF-Tu.GTP.argX-tRNA + 682 EF-Tu.GTP.asn1-tRNA + 1254 EF-Tu.GTP.asp1-tRNA + 110 EF-Tu.GTP.cysT-tRNA + 484 EF-Tu.GTP.gln1-tRNA + 154 EF-Tu.GTP.gln2-tRNA + 990 EF-Tu.GTP.glu1-tRNA + 946 EF-Tu.GTP.gly1-tRNA + 44 EF-Tu.GTP.glyT-tRNA + 176 EF-Tu.GTP.glyU-tRNA + 440 EF-Tu.GTP.hisR-tRNA + 1034 EF-Tu.GTP.ile1-tRNA + 1056 EF-Tu.GTP.leu1-tRNA + 132 EF-Tu.GTP.leu2-tRNA + 264 EF-Tu.GTP.leuU-tRNA + 22 EF-Tu.GTP.leuW-tRNA + 44 EF-Tu.GTP.leuZ-tRNA + 814 EF-Tu.GTP.lys1-tRNA + 506 EF-Tu.GTP.met1-tRNA + 704 EF-Tu.GTP.phe1-tRNA + 440 EF-Tu.GTP.pro1-tRNA + 110 EF-Tu.GTP.pro2-tRNA + 132 EF-Tu.GTP.proM-tRNA + 88 EF-Tu.GTP.ser1-tRNA + 176 EF-Tu.GTP.ser2-tRNA + 242 EF-Tu.GTP.ser3-tRNA + 110 EF-Tu.GTP.serT-tRNA + 220 EF-Tu.GTP.serV-tRNA + 506 EF-Tu.GTP.thr1-tRNA + 110 EF-Tu.GTP.thr2-tRNA + 242 EF-Tu.GTP.thr3-tRNA + 132 EF-Tu.GTP.thrU-tRNA + 154 EF-Tu.GTP.trpT-tRNA + 792 EF-Tu.GTP.tyr1-tRNA + 638 EF-Tu.GTP.val1-tRNA + 220 EF-Tu.GTP.val2-tRNA + 132 EF-Tu.GTP.val3-tRNA + 83930 mg2 + rib_ini_b3114_22 -> rib_70_elo1_b3114_22_cplx. tl_elo_b3114_22_rib1, no gene assigned.
- 16764 H2O + rib_70_elo1_b3114_22_cplx -> 16764 EF-G.GDP + 16764 EF-Tu.GDP + 1078 ala1_tRNA + 440 ala2_tRNA + 946 arg1_tRNA + 22 argX_tRNA + 682 asn1_tRNA + 1254 asp1_tRNA + 110 cysT_tRNA + 22 fmet_tRNA + 484 gln1_tRNA + 154 gln2_tRNA + 990 glu1_tRNA + 946 gly1_tRNA + 44 glyT_tRNA + 176 glyU_tRNA + 33528 H+ + 440 hisR_tRNA + 1034 ile1_tRNA + 1056 leu1_tRNA + 132 leu2_tRNA + 242 leuU_tRNA + 22 leuW_tRNA + 44 leuZ_tRNA + 814 lys1_tRNA + 506 met1_tRNA + 83930 mg2 + 704 phe1_tRNA + 33528 Phosphate + 440 pro1_tRNA + 110 pro2_tRNA + 132 proM_tRNA + rib_70_elo2_b3114_22_cplx + 88 ser1_tRNA + 176 ser2_tRNA + 242 ser3_tRNA + 110 serT_tRNA + 220 serV_tRNA + 506 thr1_tRNA + 110 thr2_tRNA + 242 thr3_tRNA + 132 thrU_tRNA + 154 trpT_tRNA + 792 tyr1_tRNA + 638 val1_tRNA + 220 val2_tRNA + 132 val3_tRNA. tl_elo_b3114_22_rib2, no gene assigned.
- 33572 EF-G.GTP + 2156 EF-Tu.GTP.ala1-tRNA + 880 EF-Tu.GTP.ala2-tRNA + 1892 EF-Tu.GTP.arg1-tRNA + 44 EF-Tu.GTP.argX-tRNA + 1364 EF-Tu.GTP.asn1-tRNA + 2508 EF-Tu.GTP.asp1-tRNA + 220 EF-Tu.GTP.cysT-tRNA + 968 EF-Tu.GTP.gln1-tRNA + 308 EF-Tu.GTP.gln2-tRNA + 1980 EF-Tu.GTP.glu1-tRNA + 1892 EF-Tu.GTP.gly1-tRNA + 88 EF-Tu.GTP.glyT-tRNA + 352 EF-Tu.GTP.glyU-tRNA + 880 EF-Tu.GTP.hisR-tRNA + 2068 EF-Tu.GTP.ile1-tRNA + 2112 EF-Tu.GTP.leu1-tRNA + 264 EF-Tu.GTP.leu2-tRNA + 528 EF-Tu.GTP.leuU-tRNA + 44 EF-Tu.GTP.leuW-tRNA + 88 EF-Tu.GTP.leuZ-tRNA + 1628 EF-Tu.GTP.lys1-tRNA + 1012 EF-Tu.GTP.met1-tRNA + 1408 EF-Tu.GTP.phe1-tRNA + 880 EF-Tu.GTP.pro1-tRNA + 220 EF-Tu.GTP.pro2-tRNA + 264 EF-Tu.GTP.proM-tRNA + 176 EF-Tu.GTP.ser1-tRNA + 352 EF-Tu.GTP.ser2-tRNA + 484 EF-Tu.GTP.ser3-tRNA + 220 EF-Tu.GTP.serT-tRNA + 440 EF-Tu.GTP.serV-tRNA + 1012 EF-Tu.GTP.thr1-tRNA + 220 EF-Tu.GTP.thr2-tRNA + 484 EF-Tu.GTP.thr3-tRNA + 264 EF-Tu.GTP.thrU-tRNA + 308 EF-Tu.GTP.trpT-tRNA + 1584 EF-Tu.GTP.tyr1-tRNA + 1276 EF-Tu.GTP.val1-tRNA + 440 EF-Tu.GTP.val2-tRNA + 264 EF-Tu.GTP.val3-tRNA + 167860 mg2 + rib_ini_b3114_44 -> rib_70_elo1_b3114_44_cplx. tl_elo_b3114_44_rib1, no gene assigned.
- 33528 H2O + rib_70_elo1_b3114_44_cplx -> 33528 EF-G.GDP + 33528 EF-Tu.GDP + 2156 ala1_tRNA + 880 ala2_tRNA + 1892 arg1_tRNA + 44 argX_tRNA + 1364 asn1_tRNA + 2508 asp1_tRNA + 220 cysT_tRNA + 44 fmet_tRNA + 968 gln1_tRNA + 308 gln2_tRNA + 1980 glu1_tRNA + 1892 gly1_tRNA + 88 glyT_tRNA + 352 glyU_tRNA + 67056 H+ + 880 hisR_tRNA + 2068 ile1_tRNA + 2112 leu1_tRNA + 264 leu2_tRNA + 484 leuU_tRNA + 44 leuW_tRNA + 88 leuZ_tRNA + 1628 lys1_tRNA + 1012 met1_tRNA + 167860 mg2 + 1408 phe1_tRNA + 67056 Phosphate + 880 pro1_tRNA + 220 pro2_tRNA + 264 proM_tRNA + rib_70_elo2_b3114_44_cplx + 176 ser1_tRNA + 352 ser2_tRNA + 484 ser3_tRNA + 220 serT_tRNA + 440 serV_tRNA + 1012 thr1_tRNA + 220 thr2_tRNA + 484 thr3_tRNA + 264 thrU_tRNA + 308 trpT_tRNA + 1584 tyr1_tRNA + 1276 val1_tRNA + 440 val2_tRNA + 264 val3_tRNA. tl_elo_b3114_44_rib2, no gene assigned.
- 4455 EF-G.GTP + 308 EF-Tu.GTP.ala1-tRNA + 121 EF-Tu.GTP.ala2-tRNA + 231 EF-Tu.GTP.arg1-tRNA + 11 EF-Tu.GTP.argU-tRNA + 11 EF-Tu.GTP.argX-tRNA + 242 EF-Tu.GTP.asn1-tRNA + 187 EF-Tu.GTP.asp1-tRNA + 55 EF-Tu.GTP.cysT-tRNA + 66 EF-Tu.GTP.gln1-tRNA + 33 EF-Tu.GTP.gln2-tRNA + 330 EF-Tu.GTP.glu1-tRNA + 319 EF-Tu.GTP.gly1-tRNA + 77 EF-Tu.GTP.glyT-tRNA + 11 EF-Tu.GTP.glyU-tRNA + 187 EF-Tu.GTP.hisR-tRNA + 286 EF-Tu.GTP.ile1-tRNA + 22 EF-Tu.GTP.ile2-tRNA + 176 EF-Tu.GTP.leu1-tRNA + 55 EF-Tu.GTP.leu2-tRNA + 33 EF-Tu.GTP.leuU-tRNA + 176 EF-Tu.GTP.leuZ-tRNA + 110 EF-Tu.GTP.lys1-tRNA + 121 EF-Tu.GTP.met1-tRNA + 143 EF-Tu.GTP.phe1-tRNA + 77 EF-Tu.GTP.pro1-tRNA + 22 EF-Tu.GTP.proL-tRNA + 22 EF-Tu.GTP.proM-tRNA + 99 EF-Tu.GTP.ser1-tRNA + 44 EF-Tu.GTP.ser2-tRNA + 88 EF-Tu.GTP.ser3-tRNA + 55 EF-Tu.GTP.serT-tRNA + 132 EF-Tu.GTP.serV-tRNA + 88 EF-Tu.GTP.thr1-tRNA + 22 EF-Tu.GTP.thr2-tRNA + 33 EF-Tu.GTP.thr3-tRNA + 11 EF-Tu.GTP.thrU-tRNA + 33 EF-Tu.GTP.trpT-tRNA + 88 EF-Tu.GTP.tyr1-tRNA + 132 EF-Tu.GTP.val1-tRNA + 55 EF-Tu.GTP.val2-tRNA + 143 EF-Tu.GTP.val3-tRNA + 22275 mg2 + rib_ini_b3115_11 -> rib_70_elo1_b3115_11_cplx. tl_elo_b3115_11_rib1, no gene assigned.
- 4444 H2O + rib_70_elo1_b3115_11_cplx -> 4444 EF-G.GDP + 4444 EF-Tu.GDP + 297 ala1_tRNA + 121 ala2_tRNA + 231 arg1_tRNA + 11 argU_tRNA + 11 argX_tRNA + 242 asn1_tRNA + 187 asp1_tRNA + 55 cysT_tRNA + 11 fmet_tRNA + 66 gln1_tRNA + 33 gln2_tRNA + 330 glu1_tRNA + 319 gly1_tRNA + 77 glyT_tRNA + 11 glyU_tRNA + 8888 H+ + 187 hisR_tRNA + 286 ile1_tRNA + 22 ile2_tRNA + 176 leu1_tRNA + 55 leu2_tRNA + 33 leuU_tRNA + 176 leuZ_tRNA + 110 lys1_tRNA + 121 met1_tRNA + 22275 mg2 + 143 phe1_tRNA + 8888 Phosphate + 77 pro1_tRNA + 22 proL_tRNA + 22 proM_tRNA + rib_70_elo2_b3115_11_cplx + 99 ser1_tRNA + 44 ser2_tRNA + 88 ser3_tRNA + 55 serT_tRNA + 132 serV_tRNA + 88 thr1_tRNA + 22 thr2_tRNA + 33 thr3_tRNA + 11 thrU_tRNA + 33 trpT_tRNA + 88 tyr1_tRNA + 132 val1_tRNA + 55 val2_tRNA + 143 val3_tRNA. tl_elo_b3115_11_rib2, no gene assigned.
- 405 EF-G.GTP + 28 EF-Tu.GTP.ala1-tRNA + 11 EF-Tu.GTP.ala2-tRNA + 21 EF-Tu.GTP.arg1-tRNA + EF-Tu.GTP.argU-tRNA + EF-Tu.GTP.argX-tRNA + 22 EF-Tu.GTP.asn1-tRNA + 17 EF-Tu.GTP.asp1-tRNA + 5 EF-Tu.GTP.cysT-tRNA + 6 EF-Tu.GTP.gln1-tRNA + 3 EF-Tu.GTP.gln2-tRNA + 30 EF-Tu.GTP.glu1-tRNA + 29 EF-Tu.GTP.gly1-tRNA + 7 EF-Tu.GTP.glyT-tRNA + EF-Tu.GTP.glyU-tRNA + 17 EF-Tu.GTP.hisR-tRNA + 26 EF-Tu.GTP.ile1-tRNA + 2 EF-Tu.GTP.ile2-tRNA + 16 EF-Tu.GTP.leu1-tRNA + 5 EF-Tu.GTP.leu2-tRNA + 3 EF-Tu.GTP.leuU-tRNA + 16 EF-Tu.GTP.leuZ-tRNA + 10 EF-Tu.GTP.lys1-tRNA + 11 EF-Tu.GTP.met1-tRNA + 13 EF-Tu.GTP.phe1-tRNA + 7 EF-Tu.GTP.pro1-tRNA + 2 EF-Tu.GTP.proL-tRNA + 2 EF-Tu.GTP.proM-tRNA + 9 EF-Tu.GTP.ser1-tRNA + 4 EF-Tu.GTP.ser2-tRNA + 8 EF-Tu.GTP.ser3-tRNA + 5 EF-Tu.GTP.serT-tRNA + 12 EF-Tu.GTP.serV-tRNA + 8 EF-Tu.GTP.thr1-tRNA + 2 EF-Tu.GTP.thr2-tRNA + 3 EF-Tu.GTP.thr3-tRNA + EF-Tu.GTP.thrU-tRNA + 3 EF-Tu.GTP.trpT-tRNA + 8 EF-Tu.GTP.tyr1-tRNA + 12 EF-Tu.GTP.val1-tRNA + 5 EF-Tu.GTP.val2-tRNA + 13 EF-Tu.GTP.val3-tRNA + 2025 mg2 + rib_ini_b3115_1 -> rib_70_elo1_b3115_1_cplx. tl_elo_b3115_1_rib1, no gene assigned.
- 404 H2O + rib_70_elo1_b3115_1_cplx -> 404 EF-G.GDP + 404 EF-Tu.GDP + 27 ala1_tRNA + 11 ala2_tRNA + 21 arg1_tRNA + argU_tRNA + argX_tRNA + 22 asn1_tRNA + 17 asp1_tRNA + 5 cysT_tRNA + fmet_tRNA + 6 gln1_tRNA + 3 gln2_tRNA + 30 glu1_tRNA + 29 gly1_tRNA + 7 glyT_tRNA + glyU_tRNA + 808 H+ + 17 hisR_tRNA + 26 ile1_tRNA + 2 ile2_tRNA + 16 leu1_tRNA + 5 leu2_tRNA + 3 leuU_tRNA + 16 leuZ_tRNA + 10 lys1_tRNA + 11 met1_tRNA + 2025 mg2 + 13 phe1_tRNA + 808 Phosphate + 7 pro1_tRNA + 2 proL_tRNA + 2 proM_tRNA + rib_70_elo2_b3115_1_cplx + 9 ser1_tRNA + 4 ser2_tRNA + 8 ser3_tRNA + 5 serT_tRNA + 12 serV_tRNA + 8 thr1_tRNA + 2 thr2_tRNA + 3 thr3_tRNA + thrU_tRNA + 3 trpT_tRNA + 8 tyr1_tRNA + 12 val1_tRNA + 5 val2_tRNA + 13 val3_tRNA. tl_elo_b3115_1_rib2, no gene assigned.
- 9315 EF-G.GTP + 644 EF-Tu.GTP.ala1-tRNA + 253 EF-Tu.GTP.ala2-tRNA + 483 EF-Tu.GTP.arg1-tRNA + 23 EF-Tu.GTP.argU-tRNA + 23 EF-Tu.GTP.argX-tRNA + 506 EF-Tu.GTP.asn1-tRNA + 391 EF-Tu.GTP.asp1-tRNA + 115 EF-Tu.GTP.cysT-tRNA + 138 EF-Tu.GTP.gln1-tRNA + 69 EF-Tu.GTP.gln2-tRNA + 690 EF-Tu.GTP.glu1-tRNA + 667 EF-Tu.GTP.gly1-tRNA + 161 EF-Tu.GTP.glyT-tRNA + 23 EF-Tu.GTP.glyU-tRNA + 391 EF-Tu.GTP.hisR-tRNA + 598 EF-Tu.GTP.ile1-tRNA + 46 EF-Tu.GTP.ile2-tRNA + 368 EF-Tu.GTP.leu1-tRNA + 115 EF-Tu.GTP.leu2-tRNA + 69 EF-Tu.GTP.leuU-tRNA + 368 EF-Tu.GTP.leuZ-tRNA + 230 EF-Tu.GTP.lys1-tRNA + 253 EF-Tu.GTP.met1-tRNA + 299 EF-Tu.GTP.phe1-tRNA + 161 EF-Tu.GTP.pro1-tRNA + 46 EF-Tu.GTP.proL-tRNA + 46 EF-Tu.GTP.proM-tRNA + 207 EF-Tu.GTP.ser1-tRNA + 92 EF-Tu.GTP.ser2-tRNA + 184 EF-Tu.GTP.ser3-tRNA + 115 EF-Tu.GTP.serT-tRNA + 276 EF-Tu.GTP.serV-tRNA + 184 EF-Tu.GTP.thr1-tRNA + 46 EF-Tu.GTP.thr2-tRNA + 69 EF-Tu.GTP.thr3-tRNA + 23 EF-Tu.GTP.thrU-tRNA + 69 EF-Tu.GTP.trpT-tRNA + 184 EF-Tu.GTP.tyr1-tRNA + 276 EF-Tu.GTP.val1-tRNA + 115 EF-Tu.GTP.val2-tRNA + 299 EF-Tu.GTP.val3-tRNA + 46575 mg2 + rib_ini_b3115_23 -> rib_70_elo1_b3115_23_cplx. tl_elo_b3115_23_rib1, no gene assigned.
- 9292 H2O + rib_70_elo1_b3115_23_cplx -> 9292 EF-G.GDP + 9292 EF-Tu.GDP + 621 ala1_tRNA + 253 ala2_tRNA + 483 arg1_tRNA + 23 argU_tRNA + 23 argX_tRNA + 506 asn1_tRNA + 391 asp1_tRNA + 115 cysT_tRNA + 23 fmet_tRNA + 138 gln1_tRNA + 69 gln2_tRNA + 690 glu1_tRNA + 667 gly1_tRNA + 161 glyT_tRNA + 23 glyU_tRNA + 18584 H+ + 391 hisR_tRNA + 598 ile1_tRNA + 46 ile2_tRNA + 368 leu1_tRNA + 115 leu2_tRNA + 69 leuU_tRNA + 368 leuZ_tRNA + 230 lys1_tRNA + 253 met1_tRNA + 46575 mg2 + 299 phe1_tRNA + 18584 Phosphate + 161 pro1_tRNA + 46 proL_tRNA + 46 proM_tRNA + rib_70_elo2_b3115_23_cplx + 207 ser1_tRNA + 92 ser2_tRNA + 184 ser3_tRNA + 115 serT_tRNA + 276 serV_tRNA + 184 thr1_tRNA + 46 thr2_tRNA + 69 thr3_tRNA + 23 thrU_tRNA + 69 trpT_tRNA + 184 tyr1_tRNA + 276 val1_tRNA + 115 val2_tRNA + 299 val3_tRNA. tl_elo_b3115_23_rib2, no gene assigned.
- 5746 EF-G.GTP + 325 EF-Tu.GTP.ala1-tRNA + 130 EF-Tu.GTP.ala2-tRNA + 143 EF-Tu.GTP.arg1-tRNA + 13 EF-Tu.GTP.argX-tRNA + 208 EF-Tu.GTP.asn1-tRNA + 143 EF-Tu.GTP.asp1-tRNA + 78 EF-Tu.GTP.cysT-tRNA + 52 EF-Tu.GTP.gln1-tRNA + 26 EF-Tu.GTP.gln2-tRNA + 156 EF-Tu.GTP.glu1-tRNA + 377 EF-Tu.GTP.gly1-tRNA + 26 EF-Tu.GTP.glyT-tRNA + 26 EF-Tu.GTP.glyU-tRNA + 65 EF-Tu.GTP.hisR-tRNA + 507 EF-Tu.GTP.ile1-tRNA + 559 EF-Tu.GTP.leu1-tRNA + 78 EF-Tu.GTP.leu2-tRNA + 91 EF-Tu.GTP.leuU-tRNA + 26 EF-Tu.GTP.leuZ-tRNA + 247 EF-Tu.GTP.lys1-tRNA + 195 EF-Tu.GTP.met1-tRNA + 468 EF-Tu.GTP.phe1-tRNA + 104 EF-Tu.GTP.pro1-tRNA + 39 EF-Tu.GTP.pro2-tRNA + 13 EF-Tu.GTP.proL-tRNA + 39 EF-Tu.GTP.proM-tRNA + 143 EF-Tu.GTP.ser1-tRNA + 143 EF-Tu.GTP.ser2-tRNA + 78 EF-Tu.GTP.ser3-tRNA + 26 EF-Tu.GTP.serT-tRNA + 104 EF-Tu.GTP.serV-tRNA + 130 EF-Tu.GTP.thr1-tRNA + 91 EF-Tu.GTP.thr2-tRNA + 104 EF-Tu.GTP.thr3-tRNA + 52 EF-Tu.GTP.thrU-tRNA + 117 EF-Tu.GTP.trpT-tRNA + 195 EF-Tu.GTP.tyr1-tRNA + 234 EF-Tu.GTP.val1-tRNA + 52 EF-Tu.GTP.val2-tRNA + 143 EF-Tu.GTP.val3-tRNA + 28730 mg2 + rib_ini_b3116_13 -> rib_70_elo1_b3116_13_cplx. tl_elo_b3116_13_rib1, no gene assigned.
- 5733 H2O + rib_70_elo1_b3116_13_cplx -> 5733 EF-G.GDP + 5733 EF-Tu.GDP + 325 ala1_tRNA + 130 ala2_tRNA + 143 arg1_tRNA + 13 argX_tRNA + 208 asn1_tRNA + 143 asp1_tRNA + 78 cysT_tRNA + 13 fmet_tRNA + 52 gln1_tRNA + 26 gln2_tRNA + 156 glu1_tRNA + 377 gly1_tRNA + 26 glyT_tRNA + 26 glyU_tRNA + 11466 H+ + 65 hisR_tRNA + 507 ile1_tRNA + 559 leu1_tRNA + 78 leu2_tRNA + 91 leuU_tRNA + 26 leuZ_tRNA + 247 lys1_tRNA + 195 met1_tRNA + 28730 mg2 + 455 phe1_tRNA + 11466 Phosphate + 104 pro1_tRNA + 39 pro2_tRNA + 13 proL_tRNA + 39 proM_tRNA + rib_70_elo2_b3116_13_cplx + 143 ser1_tRNA + 143 ser2_tRNA + 78 ser3_tRNA + 26 serT_tRNA + 104 serV_tRNA + 130 thr1_tRNA + 91 thr2_tRNA + 104 thr3_tRNA + 52 thrU_tRNA + 117 trpT_tRNA + 195 tyr1_tRNA + 234 val1_tRNA + 52 val2_tRNA + 143 val3_tRNA. tl_elo_b3116_13_rib2, no gene assigned.
- 442 EF-G.GTP + 25 EF-Tu.GTP.ala1-tRNA + 10 EF-Tu.GTP.ala2-tRNA + 11 EF-Tu.GTP.arg1-tRNA + EF-Tu.GTP.argX-tRNA + 16 EF-Tu.GTP.asn1-tRNA + 11 EF-Tu.GTP.asp1-tRNA + 6 EF-Tu.GTP.cysT-tRNA + 4 EF-Tu.GTP.gln1-tRNA + 2 EF-Tu.GTP.gln2-tRNA + 12 EF-Tu.GTP.glu1-tRNA + 29 EF-Tu.GTP.gly1-tRNA + 2 EF-Tu.GTP.glyT-tRNA + 2 EF-Tu.GTP.glyU-tRNA + 5 EF-Tu.GTP.hisR-tRNA + 39 EF-Tu.GTP.ile1-tRNA + 43 EF-Tu.GTP.leu1-tRNA + 6 EF-Tu.GTP.leu2-tRNA + 7 EF-Tu.GTP.leuU-tRNA + 2 EF-Tu.GTP.leuZ-tRNA + 19 EF-Tu.GTP.lys1-tRNA + 15 EF-Tu.GTP.met1-tRNA + 36 EF-Tu.GTP.phe1-tRNA + 8 EF-Tu.GTP.pro1-tRNA + 3 EF-Tu.GTP.pro2-tRNA + EF-Tu.GTP.proL-tRNA + 3 EF-Tu.GTP.proM-tRNA + 11 EF-Tu.GTP.ser1-tRNA + 11 EF-Tu.GTP.ser2-tRNA + 6 EF-Tu.GTP.ser3-tRNA + 2 EF-Tu.GTP.serT-tRNA + 8 EF-Tu.GTP.serV-tRNA + 10 EF-Tu.GTP.thr1-tRNA + 7 EF-Tu.GTP.thr2-tRNA + 8 EF-Tu.GTP.thr3-tRNA + 4 EF-Tu.GTP.thrU-tRNA + 9 EF-Tu.GTP.trpT-tRNA + 15 EF-Tu.GTP.tyr1-tRNA + 18 EF-Tu.GTP.val1-tRNA + 4 EF-Tu.GTP.val2-tRNA + 11 EF-Tu.GTP.val3-tRNA + 2210 mg2 + rib_ini_b3116_1 -> rib_70_elo1_b3116_1_cplx. tl_elo_b3116_1_rib1, no gene assigned.